Reactions with no subsystem in an organism or community that the file does not name (part 2 of 2)
Subsystem of model_rs (Subasree514/Flux_Simulations), a genome-scale metabolic model of an organism or community that the file does not name. It holds 368 reactions.

- 2 GSH + HYDROGEN-PEROXIDE => OXIDIZED-GLUTATHIONE + 2 H2O in the plastid. GLUTATHIONE-PEROXIDASE-RXN:NIL (EC 1.11.1.9), no gene assigned.
- GLYCEROL-3P [mitochondrion] <=> GLYCEROL-3P [cytoplasm]. GLYCEROL 3P pc, no gene assigned.
- GLYCEROL-3P [plastid] <=> GLYCEROL-3P [cytoplasm]. GLYCEROL_3P_pc, no gene assigned.
- GLYCEROL-3P [cytoplasm] + UBIQUINONE [mitochondrion innermembrane interacting with inter membrane space] => DIHYDROXY-ACETONE-PHOSPHATE [cytoplasm] + UBIQUINOL [mitochondrion innermembrane interacting with inter membrane space]. RXN0-5260:Glycerol-3-phosphate dehydrogenase (EC 1.1.5.3), no gene assigned.
- L-Serine + Tetrahydrofolate <=> Glycine + METHYLENE-THF + H2O in the mitochondrion. GLYOHMETRANS-RXN:NIL (EC 2.1.2.1), no gene assigned.
- Glycine + NAD + Tetrahydrofolate => NH3 + CARBON-DIOXIDE + METHYLENE-THF + NADH in the mitochondrion. GCVMULTI-RXN:NIL, no gene assigned.
- METHYLENE-THF [mitochondrion] <=> METHYLENE-THF [cytoplasm]. METHYLENE_THF_mc, no gene assigned.
- L-Serine + Tetrahydrofolate <=> Glycine + METHYLENE-THF + H2O in the cytoplasm. GLYOHMETRANS-RXN:NIL (EC 2.1.2.1), no gene assigned.
- Glycine [cytoplasm] + H+ [vacuole] => Glycine [vacuole] + H+ [cytoplasm]. GLY_PROTON_vc, no gene assigned.
- Glycine [vacuole] + H+ [vacuole] => Glycine [cytoplasm] + H+ [cytoplasm]. GLY_PROTON_rev_vc, no gene assigned.
- Glycine [mitochondrion] <=> Glycine [cytoplasm]. GLY_mc, no gene assigned.
- Glycine [plastid] <=> Glycine [cytoplasm]. GLY_pc, no gene assigned.
- Glycine [peroxisome] <=> Glycine [cytoplasm]. GLY_xc, no gene assigned.
- METHYLENE-THF [plastid] <=> METHYLENE-THF [cytoplasm]. METHYLENE_THF_pc, no gene assigned.
- L-Serine + Tetrahydrofolate <=> Glycine + METHYLENE-THF + H2O in the plastid. GLYOHMETRANS-RXN:NIL (EC 2.1.2.1), no gene assigned.
- GMP [plastid] <=> GMP [cytoplasm]. GMP_pc, no gene assigned.
- Glycolate [peroxisome] <=> Glycolate [cytoplasm]. Glycolate_xc, no gene assigned.
- Glycerate [cytoplasm] + Glycolate [plastid] <=> Glycerate [plastid] + Glycolate [cytoplasm]. GLYCERATE_GLYCOLLATE_pc, no gene assigned.
- ATP + Glycerate => ADP + 3-Phosphoglycerate + H+ in the plastid. GLY3KIN-RXN:Glycerate kinase (EC 2.7.1.31), no gene assigned.
- Glycolate [plastid] <=> Glycolate [cytoplasm]. GLYCOLLATE_pc, no gene assigned.
- H2O [extracellular] <=> H2O [cytoplasm]. H2O_ec, no gene assigned.
- H2O [mitochondrion] <=> H2O [cytoplasm]. H2O_mc, no gene assigned.
- H2O [plastid] <=> H2O [cytoplasm]. H2O_pc, no gene assigned.
- H2O [peroxisome] <=> H2O [cytoplasm]. H2O_xc, no gene assigned.
- HOMO-CYS [plastid] <=> HOMO-CYS [cytoplasm]. HOMO_CYS_pc, no gene assigned.
- H2S [plastid] <=> H2S [cytoplasm]. plastidic HS diffusion, no gene assigned.
- H+ [mitochondrial intermembrane space] => H+ [mitochondrion]. H_im, no gene assigned.
- H+ [cytoplasm] => H+ [mitochondrion]. H_mc, no gene assigned.
- H+ [plastid] <=> H+ [cytoplasm]. H_pc, no gene assigned.
- H+ [peroxisome] <=> H+ [cytoplasm]. H_xc, no gene assigned.
- L-Isoleucine [mitochondrion] <=> L-Isoleucine [cytoplasm]. ILE_mc, no gene assigned.
- L-Isoleucine [cytoplasm] + H+ [vacuole] => L-Isoleucine [vacuole] + H+ [cytoplasm]. ILE_PROTON_vc, no gene assigned.
- L-Isoleucine [vacuole] + H+ [vacuole] => L-Isoleucine [cytoplasm] + H+ [cytoplasm]. ILE_PROTON_rev_vc, no gene assigned.
- L-Isoleucine [plastid] <=> L-Isoleucine [cytoplasm]. ILE_pc, no gene assigned.
- PPi + H2O => H+ + 2 Pi in the cytoplasm. INORGPYROPHOSPHAT-RXN:Inorganic pyrophosphatase (EC 3.6.1.1), no gene assigned.
- PPi + H2O => H+ + 2 Pi in the mitochondrion. INORGPYROPHOSPHAT-RXN:Inorganic pyrophosphatase (EC 3.6.1.1), no gene assigned.
- PPi + H2O => H+ + 2 Pi in the plastid. INORGPYROPHOSPHAT-RXN:Inorganic pyrophosphatase (EC 3.6.1.1), no gene assigned.
- PPi + H2O => H+ + 2 Pi in the peroxisome. INORGPYROPHOSPHAT-RXN:Inorganic pyrophosphatase (EC 3.6.1.1), no gene assigned.
- 3 ACETYL-COA + 3 ATP + 2 NADPH + H2O => 3 ADP + CARBON-DIOXIDE + 3 CO-A + DELTA3-ISOPENTENYL-PP + 2 NADP + Pi in the cytoplasm. HYPO IPP biosynthesis, no gene assigned.
- KI [extracellular] + H+ [extracellular] => KI [cytoplasm] + H+ [cytoplasm]. K_ec, no gene assigned.
- KI [cytoplasm] + H+ [vacuole] => KI [vacuole] + H+ [cytoplasm]. K_rev_vc, no gene assigned.
- L-Leucine [mitochondrion] <=> L-Leucine [cytoplasm]. LEU_mc, no gene assigned.
- L-Leucine [cytoplasm] + H+ [vacuole] => L-Leucine [vacuole] + H+ [cytoplasm]. LEU_PROTON_vc, no gene assigned.
- L-Leucine [vacuole] + H+ [vacuole] => L-Leucine [cytoplasm] + H+ [cytoplasm]. LEU_PROTON_rev_vc, no gene assigned.
- L-Leucine [plastid] <=> L-Leucine [cytoplasm]. LEU_pc, no gene assigned.
- L-Ascorbate + HYDROGEN-PEROXIDE => L-DEHYDRO-ASCORBATE + 2 H2O in the mitochondrion. L-ASCORBATE-PEROXIDASE-RXN:L-ascorbate peroxidase (EC 1.11.1.11), no gene assigned.
- NADPH + OXALACETIC_ACID + H+ => L-Malate + NADP in the plastid. MALATE-DEHYDROGENASE-NADP-RXN, no gene assigned.
- STARCH + H2O => beta-D-Glucose in the plastid. MALTODEXGLUCOSID-RXN:NIL (EC 3.2.1.20), no gene assigned.
- GDP-MANNOSE + Pi => GDP + MANNOSE-1P + H+ in the cytoplasm. MANNPGUANYLTRANGDP_RXN_c, no gene assigned.
- monodehydroascorbate radical + H+ + Reduced_ferredoxins => L-Ascorbate + Oxidized_ferredoxins in the plastid. MDA-FD-Ascorbate_p, no gene assigned.
- L-Ascorbate + HYDROGEN-PEROXIDE => L-DEHYDRO-ASCORBATE + 2 H2O in the plastid. L-ASCORBATE-PEROXIDASE-RXN:L-ascorbate peroxidase (EC 1.11.1.11), no gene assigned.
- L-Methionine [plastid] <=> L-Methionine [cytoplasm]. MET_pc, no gene assigned.
- L-Methionine [cytoplasm] + H+ [vacuole] => L-Methionine [vacuole] + H+ [cytoplasm]. MET_PROTON_vc, no gene assigned.
- L-Methionine [vacuole] + H+ [vacuole] => L-Methionine [cytoplasm] + H+ [cytoplasm]. MET_PROTON_rev_vc, no gene assigned.
- OXYGEN-MOLECULE + Reduced_ferredoxins => Oxidized_ferredoxins + SUPER-OXIDE in the plastid. Mehler_Reaction_p, no gene assigned.
- MGII [extracellular] => MGII [cytoplasm]. Mg_ec, no gene assigned.
- MGII [cytoplasm] + 2 H+ [vacuole] => MGII [vacuole] + 2 H+ [cytoplasm]. MG2_rev_vc, no gene assigned.
- 3 ADP [mitochondrion] + 10 H+ [mitochondrial intermembrane space] + 3 Pi [mitochondrion] => 3 ATP [mitochondrion] + 7 H+ [mitochondrion] + 3 H2O [mitochondrion]. Mitochondrial_ATP_Synthase_m, no gene assigned.
- NADPH + 0.5 OXYGEN-MOLECULE + H+ => NADP + H2O in the mitochondrion. NADPHoxm_tx, no gene assigned.
- NADPH + 0.5 OXYGEN-MOLECULE + H+ => NADP + H2O in the plastid. NADPHoxp_tx, no gene assigned.
- NH3 [extracellular] => NH3 [cytoplasm]. NH4_ec, no gene assigned.
- NH3 [mitochondrion] <=> NH3 [cytoplasm]. NH4_mc, no gene assigned.
- NH3 [plastid] <=> NH3 [cytoplasm]. NH4_pc, no gene assigned.
- NH3 [vacuole] <=> NH3 [cytoplasm]. NH4_vc, no gene assigned.
- Nitrite [cytoplasm] + H+ [cytoplasm] => Nitrite [plastid] + H+ [plastid]. NITRITE_pc, no gene assigned.
- Nitrate [extracellular] + 2 H+ [extracellular] => Nitrate [cytoplasm] + 2 H+ [cytoplasm]. Nitrate_ec, no gene assigned.
- 2 Nitrate [cytoplasm] + H+ [vacuole] => 2 Nitrate [vacuole] + H+ [cytoplasm]. NITRATE_PROTON_rev_vc, no gene assigned.
- Nitrate [vacuole] => Nitrate [cytoplasm]. NITRATE_vc, no gene assigned.
- OXYGEN-MOLECULE [extracellular] <=> OXYGEN-MOLECULE [cytoplasm]. O2_ec, no gene assigned.
- NADPH + 0.5 OXYGEN-MOLECULE + H+ => NADP + H2O in the cytoplasm. NADPHoxc_tx, no gene assigned.
- OXYGEN-MOLECULE [mitochondrion] <=> OXYGEN-MOLECULE [cytoplasm]. O2_mc, no gene assigned.
- OXYGEN-MOLECULE [plastid] <=> OXYGEN-MOLECULE [cytoplasm]. O2_pc, no gene assigned.
- OXYGEN-MOLECULE [peroxisome] <=> OXYGEN-MOLECULE [cytoplasm]. O2_xc, no gene assigned.
- 4 FeII + OXYGEN-MOLECULE + 4 H+ => 4 FeIII + 2 H2O in the cytoplasm. RXN0-1483:Ferroxidase (EC 1.16.3.1), no gene assigned.
- 2 FeII + 2 OXYGEN-MOLECULE => 2 FeIII + 2 SUPER-OXIDE in the cytoplasm. RXN_12541_c, no gene assigned.
- Palmitate [plastid] <=> Palmitate [cytoplasm]. PALMITATE_pc, no gene assigned.
- Palmitate [peroxisome] <=> Palmitate [cytoplasm]. PALMITATE_xc, no gene assigned.
- PHOSPHO-ENOL-PYRUVATE [plastid] + Pi [cytoplasm] <=> PHOSPHO-ENOL-PYRUVATE [cytoplasm] + Pi [plastid]. PEP_Pi_pc, no gene assigned.
- L-Phenylalanine [plastid] <=> L-Phenylalanine [cytoplasm]. PHE_pc, no gene assigned.
- L-Phenylalanine [cytoplasm] + H+ [vacuole] => L-Phenylalanine [vacuole] + H+ [cytoplasm]. PHE_PROTON_vc, no gene assigned.
- L-Phenylalanine [vacuole] + H+ [vacuole] => L-Phenylalanine [cytoplasm] + H+ [cytoplasm]. PHE_PROTON_rev_vc, no gene assigned.
- PHOSPHORYL-CHOLINE [mitochondrion] <=> PHOSPHORYL-CHOLINE [cytoplasm]. PHOSPHORYL-CHOLINE_mc, no gene assigned.
- PHOSPHORYL-ETHANOLAMINE [mitochondrion] <=> PHOSPHORYL-ETHANOLAMINE [cytoplasm]. PHOSPHORYL-ETHANOLAMINE_mc, no gene assigned.
- NADP + Prephenate => CARBON-DIOXIDE + NADPH + P-HYDROXY-PHENYLPYRUVATE in the plastid. PREPHENATE_DEHYDROGENASE_NADP_RXN_p, no gene assigned.
- ATP [cytoplasm] + H2O [cytoplasm] => ADP [cytoplasm] + H+ [extracellular] + Pi [cytoplasm]. PROTON_ATPase_c, no gene assigned.
- PPi [cytoplasm] + H2O [cytoplasm] => H+ [vacuole] + 2 Pi [cytoplasm]. PROTON_PPi_rev_vc, no gene assigned.
- Photon [extracellular] => Photon [plastid]. Photon_ep, no gene assigned.
- H+ [mitochondrion] + Pi [mitochondrion] <=> H+ [cytoplasm] + Pi [cytoplasm]. Pi_PROTON_mc, no gene assigned.
- 3 H+ [extracellular] + Pi [extracellular] => 3 H+ [cytoplasm] + Pi [cytoplasm]. Pi_ec, no gene assigned.
- Pi [peroxisome] <=> Pi [cytoplasm]. Pi_xc, no gene assigned.
- 3 ADP [plastid] + 14 H+ [thylakoid] + 3 Pi [plastid] => 3 ATP [plastid] + 11 H+ [plastid] + 3 H2O [plastid]. Plastidial_ATP_Synthase_p, no gene assigned.
- 2 GTP + 2 H2O => 2 GDP + 2 H+ + 2 Pi + Protein polymerisation cost in the cytoplasm. Protein_Polymerisation_c, no gene assigned.
- Charged ALA tRNAs + Protein polymerisation cost + Protein processing cost + Protein tranlocation cost + H2O => ALA_tRNAs + 2 H+ + pALA in the cytoplasm. pALA_biomass, no gene assigned.
- Charged ARG tRNAs + Protein polymerisation cost + Protein processing cost + Protein tranlocation cost + H2O => ARG_tRNAs + 2 H+ + pARG in the cytoplasm. pARG_biomass, no gene assigned.
- Charged ASN tRNAs + Protein polymerisation cost + Protein processing cost + Protein tranlocation cost + H2O => ASN_tRNAs + 2 H+ + pASN in the cytoplasm. pASN_biomass, no gene assigned.
- Charged ASP tRNAs + Protein polymerisation cost + Protein processing cost + Protein tranlocation cost + H2O => ASP_tRNAs + 2 H+ + pASP in the cytoplasm. pASP_biomass, no gene assigned.
- Charged CYS tRNAs + Protein polymerisation cost + Protein processing cost + Protein tranlocation cost + H2O => Charged CYS tRNAs + 2 H+ + pCYS in the cytoplasm. pCYS_biomass, no gene assigned.
- Charged GLN tRNAs + Protein polymerisation cost + Protein processing cost + Protein tranlocation cost + H2O => GLN_tRNAs + 2 H+ + pGLN in the cytoplasm. pGLN_biomass, no gene assigned.
- Charged GLT tRNAs + Protein polymerisation cost + Protein processing cost + Protein tranlocation cost + H2O => GLT_tRNAs + 2 H+ + pGLU in the cytoplasm. pGLU_biomass, no gene assigned.
- Charged GLY tRNAs + Protein polymerisation cost + Protein processing cost + Protein tranlocation cost + H2O => GLY_tRNAs + 2 H+ + pGLY in the cytoplasm. pGLY_biomass, no gene assigned.
- Charged HIS tRNAs + Protein polymerisation cost + Protein processing cost + Protein tranlocation cost + H2O => HIS_tRNAs + 2 H+ + pHIS in the cytoplasm. pHIS_biomass, no gene assigned.
- Charged ILE tRNAs + Protein polymerisation cost + Protein processing cost + Protein tranlocation cost + H2O => ILE_tRNAs + 2 H+ + pILE in the cytoplasm. pILE_biomass, no gene assigned.
- Charged LEU tRNAs + Protein polymerisation cost + Protein processing cost + Protein tranlocation cost + H2O => LEU_tRNAs + 2 H+ + pLEU in the cytoplasm. pLEU_biomass, no gene assigned.
- Charged LYS tRNAs + Protein polymerisation cost + Protein processing cost + Protein tranlocation cost + H2O => LYS_tRNAs + 2 H+ + pLYS in the cytoplasm. pLYS_biomass, no gene assigned.
- Charged MET tRNAs + Protein polymerisation cost + Protein processing cost + Protein tranlocation cost + H2O => MET_tRNAs + 2 H+ + pMET in the cytoplasm. pMET_biomass, no gene assigned.
- Charged PHE tRNAs + Protein polymerisation cost + Protein processing cost + Protein tranlocation cost + H2O => PHE_tRNAs + 2 H+ + pPHE in the cytoplasm. pPHE_biomass, no gene assigned.
- Charged PRO tRNAs + Protein polymerisation cost + Protein processing cost + Protein tranlocation cost + H2O => 2 H+ + Charged PRO tRNAs + pPRO in the cytoplasm. pPRO_biomass, no gene assigned.
- Charged SER tRNAs + Protein polymerisation cost + Protein processing cost + Protein tranlocation cost + H2O => 2 H+ + SER_tRNAs + pSER in the cytoplasm. pSER_biomass, no gene assigned.
- Charged THR tRNAs + Protein polymerisation cost + Protein processing cost + Protein tranlocation cost + H2O => 2 H+ + THR_tRNAs + pTHR in the cytoplasm. pTHR_biomass, no gene assigned.
- Charged TRP tRNAs + Protein polymerisation cost + Protein processing cost + Protein tranlocation cost + H2O => 2 H+ + Charged TRP tRNAs + pTRP in the cytoplasm. pTRP_biomass, no gene assigned.
- Charged TYR tRNAs + Protein polymerisation cost + Protein processing cost + Protein tranlocation cost + H2O => 2 H+ + TYR_tRNAs + pTYR in the cytoplasm. pTYR_biomass, no gene assigned.
- Charged VAL tRNAs + Protein polymerisation cost + Protein processing cost + Protein tranlocation cost + H2O => 2 H+ + VAL_tRNAs + pVAL in the cytoplasm. pVAL_biomass, no gene assigned.
- 0.306 ATP + 0.306 H2O => 0.306 ADP + 0.712 H+ + 0.306 Pi + Protein processing cost in the cytoplasm. Protein_Processing_c, no gene assigned.
- 1.445 ATP + 1.445 H2O => 1.445 ADP + 2.89 H+ + 1.445 Pi + Protein tranlocation cost in the cytoplasm. Protein_Translocation_c, no gene assigned.
- ISOVALERYL-COA [mitochondrion] + UBIQUINONE [mitochondrion innermembrane interacting with cristal space] => 3-METHYL-CROTONYL-COA [mitochondrion] + UBIQUINOL [mitochondrion innermembrane interacting with cristal space]. RXN0-2301:NIL (EC 1.3.99.10), no gene assigned.
- NADPH [cytoplasm] + H+ [cytoplasm] + UBIQUINONE [mitochondrion innermembrane interacting with inter membrane space] => NADP [cytoplasm] + UBIQUINOL [mitochondrion innermembrane interacting with inter membrane space]. RXN0-5330:NADH dehydrogenase (ubiquinone) (EC 1.6.5.-), no gene assigned.
- NADPH [mitochondrion] + H+ [mitochondrion] + UBIQUINONE [mitochondrion innermembrane interacting with inter membrane space] => NADP [mitochondrion] + UBIQUINOL [mitochondrion innermembrane interacting with inter membrane space]. RXN0-5330:NADH dehydrogenase (ubiquinone) (EC 1.6.5.-), no gene assigned.
- NADPH [mitochondrion] + H+ [mitochondrion] + UBIQUINONE [mitochondrion innermembrane interacting with cristal space] => NADP [mitochondrion] + UBIQUINOL [mitochondrion innermembrane interacting with cristal space]. RXN0-5330:NADH dehydrogenase (ubiquinone) (EC 1.6.5.-), no gene assigned.
- NADH [cytoplasm] + H+ [cytoplasm] + UBIQUINONE [mitochondrion innermembrane interacting with inter membrane space] => NAD [cytoplasm] + UBIQUINOL [mitochondrion innermembrane interacting with inter membrane space]. RXN0-5330:NADH dehydrogenase (ubiquinone) (EC 1.6.5.-), no gene assigned.
- NADH [mitochondrion] + H+ [mitochondrion] + UBIQUINONE [mitochondrion innermembrane interacting with inter membrane space] => NAD [mitochondrion] + UBIQUINOL [mitochondrion innermembrane interacting with inter membrane space]. RXN0-5330:NADH dehydrogenase (ubiquinone) (EC 1.6.5.-), no gene assigned.
- NADH [mitochondrion] + H+ [mitochondrion] + UBIQUINONE [mitochondrion innermembrane interacting with cristal space] => NAD [mitochondrion] + UBIQUINOL [mitochondrion innermembrane interacting with cristal space]. RXN0-5330:NADH dehydrogenase (ubiquinone) (EC 1.6.5.-), no gene assigned.
- CELLULOSE + H2O => beta-D-Glucose in the cytoplasm. RXN-10773, no gene assigned.
- ATP + CMP => ADP + CDP in the mitochondrion. RXN-11832, no gene assigned.
- ATP + CDP => ADP + CTP in the mitochondrion. CDPKIN-RXN:NIL (EC 2.7.4.6), no gene assigned.
- ATP + CMP => ADP + CDP in the plastid. RXN-11832, no gene assigned.
- ADP + CTP <=> ATP + CDP in the plastid. CDPKIN-RXN:NIL (EC 2.7.4.6), no gene assigned.
- CDP + Reduced thioredoxin => dCDP + Oxidized thioredoxin + H2O in the plastid. CDPREDUCT-RXN:NIL (EC 1.17.4.1), no gene assigned.
- ATP + dCDP => ADP + dCTP in the plastid. DCDPKIN-RXN:NIL (EC 2.7.4.6), no gene assigned.
- ATP + UMP => ADP + UDP in the plastid. RXN-12002, no gene assigned.
- GDP-D-GLUCOSE + Pi => GDP + GLC-1-P + H+ in the cytoplasm. RXN-12486, no gene assigned.
- MALTOSE [plastid] => MALTOSE [cytoplasm]. RXN_14351_pc, no gene assigned.
- L-Proline [mitochondrion] + UBIQUINONE [mitochondrion innermembrane interacting with inter membrane space] => L-DELTA-PYRROLINE_5-CARBOXYLATE [mitochondrion] + H+ [cytoplasm] + UBIQUINOL [mitochondrion innermembrane interacting with inter membrane space]. RXN-14903, no gene assigned.
- L-Proline [mitochondrion] + UBIQUINONE [mitochondrion innermembrane interacting with cristal space] => L-DELTA-PYRROLINE_5-CARBOXYLATE [mitochondrion] + H+ [mitochondrion] + UBIQUINOL [mitochondrion innermembrane interacting with cristal space]. RXN-14903, no gene assigned.
- L-Histidinol + 2 NAD + H2O => L-Histidine + 2 NADH + 3 H+ in the plastid. RXN-8001:NIL (EC 1.1.1.23), no gene assigned.
- D-RIBULOSE-15-P2 + OXYGEN-MOLECULE => 2-phosphoglycolate + 3-Phosphoglycerate + 2 H+ in the plastid. RXN-961:NIL (EC 4.1.1.-), no gene assigned.
- 2-phosphoglycolate + H2O => Glycolate + Pi in the plastid. GPH-RXN:Phosphoglycolate phosphatase (EC 3.1.3.18), no gene assigned.
- Butanoyl_ACPs + MALONYL-COA + H+ => 3 oxo hexanoyl ACPs + CARBON-DIOXIDE + CO-A in the plastid. RXN-9648:3-oxoacyl-[acyl-carrier protein] synthase (EC 2.3.1.41), no gene assigned.
- Hexanoyl_ACPs + MALONYL-COA + H+ => 3 Oxo octanoyl ACPs + CARBON-DIOXIDE + CO-A in the plastid. RXN-9650:3-oxoacyl-[acyl-carrier protein] synthase (EC 2.3.1.41), no gene assigned.
- MALONYL-COA + Octanoyl_ACPs + H+ => 3 oxo decanoyl ACPs + CARBON-DIOXIDE + CO-A in the plastid. RXN-9651:3-oxoacyl-[acyl-carrier protein] synthase (EC 2.3.1.41), no gene assigned.
- Decanoyl_ACPs + MALONYL-COA + H+ => 3 oxo dodecanoyl ACPs + CARBON-DIOXIDE + CO-A in the plastid. RXN-9652:3-oxoacyl-[acyl-carrier protein] synthase (EC 2.3.1.41), no gene assigned.
- Dodecanoyl_ACPs + MALONYL-COA + H+ => 3 oxo myristoyl ACPs + CARBON-DIOXIDE + CO-A in the plastid. RXN-9653:3-oxoacyl-[acyl-carrier protein] synthase (EC 2.3.1.41), no gene assigned.
- MALONYL-COA + Myristoyl_ACPs + H+ => 3 oxo palmitoyl ACPs + CARBON-DIOXIDE + CO-A in the plastid. RXN-9654:3-oxoacyl-[acyl-carrier protein] synthase (EC 2.3.1.41), no gene assigned.
- Glycolate + OXYGEN-MOLECULE => Glyoxalate + HYDROGEN-PEROXIDE in the peroxisome. RXN-969:NIL (EC 1.1.3.15), no gene assigned.
- L-Glutamate + Glyoxalate <=> 2-KETOGLUTARATE + Glycine in the peroxisome. GLYCINE-AMINOTRANSFERASE-RXN:Glycine aminotransferase (EC 2.6.1.4), no gene assigned.
- Glyoxalate + L-Serine => Glycine + OH-PYR in the peroxisome. SERINE-GLYOXYLATE-AMINOTRANSFERASE-RXN:Serine--glyoxylate aminotransferase (EC 2.6.1.45), no gene assigned.
- NADH + OH-PYR + H+ => Glycerate + NAD in the peroxisome. HYDROXYPYRUVATE_REDUCTASE_RXN_NAD_x, no gene assigned.
- Glycerate [peroxisome] <=> Glycerate [cytoplasm]. Glycerate_xc, no gene assigned.
- L-Serine [mitochondrion] <=> L-Serine [cytoplasm]. SER_mc, no gene assigned.
- L-Serine => NH3 + Pyruvate in the cytoplasm. DSERDEAM-RXN:D-serine ammonia-lyase (EC 4.3.1.18), no gene assigned.
- H+ [vacuole] + L-Serine [cytoplasm] => H+ [cytoplasm] + L-Serine [vacuole]. SER_PROTON_vc, no gene assigned.
- H+ [vacuole] + L-Serine [vacuole] => H+ [cytoplasm] + L-Serine [cytoplasm]. SER_PROTON_rev_vc, no gene assigned.
- L-Serine [plastid] <=> L-Serine [cytoplasm]. SER_pc, no gene assigned.
- L-Serine [peroxisome] <=> L-Serine [cytoplasm]. SER_xc, no gene assigned.
- 3 H+ [extracellular] + Sulfate [extracellular] => 3 H+ [cytoplasm] + Sulfate [cytoplasm]. SO4_ec, no gene assigned.
- Sulfate [plastid] <=> Sulfate [cytoplasm]. SO4_pc, no gene assigned.
- H+ [extracellular] + Sucrose [extracellular] => H+ [cytoplasm] + Sucrose [cytoplasm]. Sucrose_ec, no gene assigned.
- H+ [vacuole] + Sucrose [cytoplasm] => H+ [cytoplasm] + Sucrose [vacuole]. SUCROSE_PROTON_vc, no gene assigned.
- Sucrose => FRUCTAN + beta-D-Glucose in the vacuole. RXN-1781, no gene assigned.
- H+ [vacuole] + Sucrose [vacuole] => H+ [cytoplasm] + Sucrose [cytoplasm]. SUCROSE_PROTON_rev_vc, no gene assigned.
- Tetrahydrofolate [mitochondrion] <=> Tetrahydrofolate [cytoplasm]. THF_mc, no gene assigned.
- Tetrahydrofolate [plastid] <=> Tetrahydrofolate [cytoplasm]. THF_pc, no gene assigned.
- L-Threonine [plastid] <=> L-Threonine [cytoplasm]. THR_pc, no gene assigned.
- H+ [vacuole] + L-Threonine [cytoplasm] => H+ [cytoplasm] + L-Threonine [vacuole]. THR_PROTON_vc, no gene assigned.
- H+ [vacuole] + L-Threonine [vacuole] => H+ [cytoplasm] + L-Threonine [cytoplasm]. THR_PROTON_rev_vc, no gene assigned.
- L-Tryptophan [plastid] <=> L-Tryptophan [cytoplasm]. TRP_pc, no gene assigned.
- H+ [vacuole] + L-Tryptophan [cytoplasm] => H+ [cytoplasm] + L-Tryptophan [vacuole]. TRP_PROTON_vc, no gene assigned.
- H+ [vacuole] + L-Tryptophan [vacuole] => H+ [cytoplasm] + L-Tryptophan [cytoplasm]. TRP_PROTON_rev_vc, no gene assigned.
- L-Tyrosine [plastid] <=> L-Tyrosine [cytoplasm]. TYR_pc, no gene assigned.
- H+ [vacuole] + L-Tyrosine [cytoplasm] => H+ [cytoplasm] + L-Tyrosine [vacuole]. TYR_PROTON_vc, no gene assigned.
- H+ [vacuole] + L-Tyrosine [vacuole] => H+ [cytoplasm] + L-Tyrosine [cytoplasm]. TYR_PROTON_rev_vc, no gene assigned.
- UDP_GLUCOSE <=> UDP-D-Galactose in the cytoplasm. UDPGLUCEPIM-RXN:UDP-glucose 4-epimerase (EC 5.1.3.2), no gene assigned.
- ATP + UDP <=> ADP + UTP in the cytoplasm. UDPKIN-RXN:NIL (EC 2.7.4.6), no gene assigned.
- ATP + UDP <=> ADP + UTP in the plastid. UDPKIN-RXN:NIL (EC 2.7.4.6), no gene assigned.
- ATP + L-Glutamine + UTP + H2O => ADP + CTP + L-Glutamate + 2 H+ + Pi in the plastid. CTPSYN-RXN:CTP synthetase (EC 6.3.4.2), no gene assigned.
- ATP + CTP + Glyceraldehyde3-phosphate + NADPH + 3 H+ + Pyruvate + 2 Reduced_ferredoxins => ADP + CARBON-DIOXIDE + CMP + HYDROXY-METHYL-BUTENYL-DIP + NADP + 2 Oxidized_ferredoxins + PPi + H2O in the plastid. HYPO HMBPP synthesis, no gene assigned.
- Reduced thioredoxin + UDP => dUDP + Oxidized thioredoxin + H2O in the plastid. UDPREDUCT-RXN:NIL (EC 1.17.4.1), no gene assigned.
- ATP + dUDP => ADP + dUTP in the plastid. DUDPKIN-RXN:NIL (EC 2.7.4.6), no gene assigned.
- dUTP + H2O => dUMP + PPi + H+ in the plastid. DUTP-PYROP-RXN:dUTP pyrophosphatase (EC 3.6.1.23), no gene assigned.
- Urea [mitochondrion] <=> Urea [cytoplasm]. UREA_mc, no gene assigned.
- L-Valine [mitochondrion] <=> L-Valine [cytoplasm]. VAL_mc, no gene assigned.
- H+ [vacuole] + L-Valine [cytoplasm] => H+ [cytoplasm] + L-Valine [vacuole]. VAL_PROTON_vc, no gene assigned.
- H+ [vacuole] + L-Valine [vacuole] => H+ [cytoplasm] + L-Valine [cytoplasm]. VAL_PROTON_rev_vc, no gene assigned.
- L-Valine [plastid] <=> L-Valine [cytoplasm]. VAL_pc, no gene assigned.
- H2O [vacuole] <=> H2O [cytoplasm]. WATER_vc, no gene assigned.
- Pi [cytoplasm] + XYLULOSE-5-PHOSPHATE [plastid] <=> Pi [plastid] + XYLULOSE-5-PHOSPHATE [cytoplasm]. X5P_Pi_pc, no gene assigned.
- L-Asparagine [vacuole] + H+ [vacuole] => L-Asparagine [cytoplasm] + H+ [cytoplasm]. ASN_PROTON_rev_vc, no gene assigned.
- L-Asparagine [cytoplasm] + H+ [vacuole] => L-Asparagine [vacuole] + H+ [cytoplasm]. ASN_PROTON_vc, no gene assigned.
- FRU [cytoplasm] + H+ [vacuole] => FRU [vacuole] + H+ [cytoplasm]. FRU_PROTON_rev_vc, no gene assigned.
- FRU [vacuole] => FRU [cytoplasm]. FRU_vc, no gene assigned.
- L-ALPHA-ALANINE [vacuole] + H+ [vacuole] => L-ALPHA-ALANINE [cytoplasm] + H+ [cytoplasm]. L_ALPHA_ALANINE_PROTON_rev_vc, no gene assigned.
- L-ALPHA-ALANINE [cytoplasm] + H+ [vacuole] => L-ALPHA-ALANINE [vacuole] + H+ [cytoplasm]. L_ALPHA_ALANINE_PROTON_vc, no gene assigned.